# Fatty acid metabolism - Stieleria magnilauensis
KEGG pathway smae01212
Organism: Stieleria magnilauensis (Prokaryotes > Bacteria > Planctomycetota > Stieleria)
Derived from the reference map by orthology, which does not show that the pathway is active here.
Only part of this genome's gene assignments is listed here.
Class: Pathway map

Fatty acid biosynthesis, elongation (module M00083, complete in this genome):
1) Acetyl-[acyl-carrier protein] + Malonyl-[acyl-carrier protein] => Acetoacetyl-[acp]. Acetyl-[acyl-carrier protein] + Malonyl-[acyl-carrier protein] <=> Acetoacetyl-[acp] + CO2 + Acyl-carrier protein (R04355, EC 2.3.1.179). Catalysed by 3-oxoacyl-[acyl-carrier-protein] synthase II: fabF_1 (TBK1r_29350), fabF_2 (TBK1r_59030), fabF_3 (TBK1r_65870), fabF_4 (TBK1r_67110), fabF_5 (TBK1r_76380).
2) Acetoacetyl-[acp] => (3R)-3-Hydroxybutanoyl-[acyl-carrier protein]. (3R)-3-Hydroxybutanoyl-[acyl-carrier protein] + NADP+ <=> Acetoacetyl-[acp] + NADPH + H+ (R04533, EC 1.1.1.100). Catalysed by 3-oxoacyl-[acyl-carrier protein] reductase: fabG_1 (TBK1r_09570), fabG_3 (TBK1r_18230), fabG_7 (TBK1r_34490), fabG_8 (TBK1r_49750), fabG_11 (TBK1r_76400).
3) (3R)-3-Hydroxybutanoyl-[acyl-carrier protein] => But-2-enoyl-[acyl-carrier protein]. (3R)-3-Hydroxybutanoyl-[acyl-carrier protein] <=> But-2-enoyl-[acyl-carrier protein] + H2O (R04428, EC 4.2.1.59). Catalysed by 3-hydroxyacyl-[acyl-carrier-protein] dehydratase: fabZ_1 (TBK1r_00570), fabZ_2 (TBK1r_14830), fabZ_3 (TBK1r_29360), fabZ_4 (TBK1r_29380).
4) But-2-enoyl-[acyl-carrier protein] => Butyryl-[acp]. Butyryl-[acp] + NAD+ <=> But-2-enoyl-[acyl-carrier protein] + NADH + H+ (R04429, EC 1.3.1.9). Catalysed by enoyl-[acyl-carrier protein] reductase I: fabI_1 (TBK1r_14840), fabI_2 (TBK1r_36180). Alternatively: Butyryl-[acp] + NADP+ <=> But-2-enoyl-[acyl-carrier protein] + NADPH + H+ (R04430, EC 1.3.1.10, 1.3.1.104). Catalysed by enoyl-[acyl-carrier protein] reductase I: fabI_1, fabI_2; enoyl-[acyl-carrier protein] reductase III: fabL_1 (TBK1r_46160).
5) Butyryl-[acp] + Malonyl-[acyl-carrier protein] => 3-Oxohexanoyl-[acp]. Butyryl-[acp] + Malonyl-[acyl-carrier protein] <=> 3-Oxohexanoyl-[acp] + CO2 + Acyl-carrier protein (R04952, EC 2.3.1.179). Catalysed by 3-oxoacyl-[acyl-carrier-protein] synthase II: fabF_1, fabF_2, fabF_3, fabF_4, fabF_5.
6) 3-Oxohexanoyl-[acp] => (3R)-3-Hydroxyhexanoyl-[acyl-carrier protein]. (3R)-3-Hydroxyhexanoyl-[acyl-carrier protein] + NADP+ <=> 3-Oxohexanoyl-[acp] + NADPH + H+ (R04953, EC 1.1.1.100). Catalysed by 3-oxoacyl-[acyl-carrier protein] reductase: fabG_1, fabG_3, fabG_7, fabG_8, fabG_11.
7) (3R)-3-Hydroxyhexanoyl-[acyl-carrier protein] => trans-Hex-2-enoyl-[acp]. (3R)-3-Hydroxyhexanoyl-[acyl-carrier protein] <=> trans-Hex-2-enoyl-[acp] + H2O (R04954, EC 4.2.1.59). Catalysed by 3-hydroxyacyl-[acyl-carrier-protein] dehydratase: fabZ_1, fabZ_2, fabZ_3, fabZ_4.
8) trans-Hex-2-enoyl-[acp] => Hexanoyl-[acp]. Hexanoyl-[acp] + NAD+ <=> trans-Hex-2-enoyl-[acp] + NADH + H+ (R04955, EC 1.3.1.9). Catalysed by enoyl-[acyl-carrier protein] reductase I: fabI_1, fabI_2. Alternatively: Hexanoyl-[acp] + NADP+ <=> trans-Hex-2-enoyl-[acp] + NADPH + H+ (R04956, EC 1.3.1.10, 1.3.1.104). Catalysed by enoyl-[acyl-carrier protein] reductase I: fabI_1, fabI_2; enoyl-[acyl-carrier protein] reductase III: fabL_1.
9) Hexanoyl-[acp] + Malonyl-[acyl-carrier protein] => 3-Oxooctanoyl-[acp]. Hexanoyl-[acp] + Malonyl-[acyl-carrier protein] <=> 3-Oxooctanoyl-[acp] + CO2 + Acyl-carrier protein (R04957, EC 2.3.1.179). Catalysed by 3-oxoacyl-[acyl-carrier-protein] synthase II: fabF_1, fabF_2, fabF_3, fabF_4, fabF_5.
10) 3-Oxooctanoyl-[acp] => (3R)-3-Hydroxyoctanoyl-[acyl-carrier protein]. (3R)-3-Hydroxyoctanoyl-[acyl-carrier protein] + NADP+ <=> 3-Oxooctanoyl-[acp] + NADPH + H+ (R04536, EC 1.1.1.100). Catalysed by 3-oxoacyl-[acyl-carrier protein] reductase: fabG_1, fabG_3, fabG_7, fabG_8, fabG_11.
11) (3R)-3-Hydroxyoctanoyl-[acyl-carrier protein] => trans-Oct-2-enoyl-[acp]. (3R)-3-Hydroxyoctanoyl-[acyl-carrier protein] <=> trans-Oct-2-enoyl-[acp] + H2O (R04537, EC 4.2.1.59). Catalysed by 3-hydroxyacyl-[acyl-carrier-protein] dehydratase: fabZ_1, fabZ_2, fabZ_3, fabZ_4.
12) trans-Oct-2-enoyl-[acp] => Octanoyl-[acp]. Octanoyl-[acp] + NAD+ <=> trans-Oct-2-enoyl-[acp] + NADH + H+ (R04958, EC 1.3.1.9). Catalysed by enoyl-[acyl-carrier protein] reductase I: fabI_1, fabI_2. Alternatively: Octanoyl-[acp] + NADP+ <=> trans-Oct-2-enoyl-[acp] + NADPH + H+ (R04959, EC 1.3.1.10, 1.3.1.104). Catalysed by enoyl-[acyl-carrier protein] reductase I: fabI_1, fabI_2; enoyl-[acyl-carrier protein] reductase III: fabL_1.
13) Octanoyl-[acp] + Malonyl-[acyl-carrier protein] => 3-Oxodecanoyl-[acp]. Octanoyl-[acp] + Malonyl-[acyl-carrier protein] <=> 3-Oxodecanoyl-[acp] + CO2 + Acyl-carrier protein (R04960, EC 2.3.1.179). Catalysed by 3-oxoacyl-[acyl-carrier-protein] synthase II: fabF_1, fabF_2, fabF_3, fabF_4, fabF_5.
14) 3-Oxodecanoyl-[acp] => (3R)-3-Hydroxydecanoyl-[acyl-carrier protein]. (3R)-3-Hydroxydecanoyl-[acyl-carrier protein] + NADP+ <=> 3-Oxodecanoyl-[acp] + NADPH (R04534, EC 1.1.1.100). Catalysed by 3-oxoacyl-[acyl-carrier protein] reductase: fabG_1, fabG_3, fabG_7, fabG_8, fabG_11.
15) (3R)-3-Hydroxydecanoyl-[acyl-carrier protein] => trans-Dec-2-enoyl-[acp]. (3R)-3-Hydroxydecanoyl-[acyl-carrier protein] <=> trans-Dec-2-enoyl-[acp] + H2O (R04535, EC 4.2.1.59). Catalysed by 3-hydroxyacyl-[acyl-carrier-protein] dehydratase: fabZ_1, fabZ_2, fabZ_3, fabZ_4.
16) trans-Dec-2-enoyl-[acp] => Decanoyl-[acp]. Decanoyl-[acp] + NAD+ <=> trans-Dec-2-enoyl-[acp] + NADH + H+ (R04961, EC 1.3.1.9). Catalysed by enoyl-[acyl-carrier protein] reductase I: fabI_1, fabI_2. Alternatively: Decanoyl-[acp] + NADP+ <=> trans-Dec-2-enoyl-[acp] + NADPH + H+ (R04962, EC 1.3.1.10, 1.3.1.104). Catalysed by enoyl-[acyl-carrier protein] reductase I: fabI_1, fabI_2; enoyl-[acyl-carrier protein] reductase III: fabL_1.
17) Decanoyl-[acp] + Malonyl-[acyl-carrier protein] => 3-Oxododecanoyl-[acp]. Decanoyl-[acp] + Malonyl-[acyl-carrier protein] <=> 3-Oxododecanoyl-[acp] + CO2 + Acyl-carrier protein (R04963, EC 2.3.1.179). Catalysed by 3-oxoacyl-[acyl-carrier-protein] synthase II: fabF_1, fabF_2, fabF_3, fabF_4, fabF_5.
18) 3-Oxododecanoyl-[acp] => (3R)-3-Hydroxydodecanoyl-[acyl-carrier protein]. (3R)-3-Hydroxydodecanoyl-[acyl-carrier protein] + NADP+ <=> 3-Oxododecanoyl-[acp] + NADPH + H+ (R04964, EC 1.1.1.100). Catalysed by 3-oxoacyl-[acyl-carrier protein] reductase: fabG_1, fabG_3, fabG_7, fabG_8, fabG_11.
19) (3R)-3-Hydroxydodecanoyl-[acyl-carrier protein] => trans-Dodec-2-enoyl-[acp]. (3R)-3-Hydroxydodecanoyl-[acyl-carrier protein] <=> trans-Dodec-2-enoyl-[acp] + H2O (R04965, EC 4.2.1.59). Catalysed by 3-hydroxyacyl-[acyl-carrier-protein] dehydratase: fabZ_1, fabZ_2, fabZ_3, fabZ_4.
20) trans-Dodec-2-enoyl-[acp] => Dodecanoyl-[acyl-carrier protein]. Dodecanoyl-[acyl-carrier protein] + NAD+ <=> trans-Dodec-2-enoyl-[acp] + NADH + H+ (R04724, EC 1.3.1.9). Catalysed by enoyl-[acyl-carrier protein] reductase I: fabI_1, fabI_2. Alternatively: Dodecanoyl-[acyl-carrier protein] + NADP+ <=> trans-Dodec-2-enoyl-[acp] + NADPH + H+ (R04725, EC 1.3.1.10, 1.3.1.104). Catalysed by enoyl-[acyl-carrier protein] reductase I: fabI_1, fabI_2; enoyl-[acyl-carrier protein] reductase III: fabL_1.
21) Dodecanoyl-[acyl-carrier protein] + Malonyl-[acyl-carrier protein] => 3-Oxotetradecanoyl-[acp]. Dodecanoyl-[acyl-carrier protein] + Malonyl-[acyl-carrier protein] <=> 3-Oxotetradecanoyl-[acp] + CO2 + Acyl-carrier protein (R04726, EC 2.3.1.179). Catalysed by 3-oxoacyl-[acyl-carrier-protein] synthase II: fabF_1, fabF_2, fabF_3, fabF_4, fabF_5.
22) 3-Oxotetradecanoyl-[acp] => (3R)-3-Hydroxytetradecanoyl-[acyl-carrier protein]. (3R)-3-Hydroxytetradecanoyl-[acyl-carrier protein] + NADP+ <=> 3-Oxotetradecanoyl-[acp] + NADPH + H+ (R04566, EC 1.1.1.100). Catalysed by 3-oxoacyl-[acyl-carrier protein] reductase: fabG_1, fabG_3, fabG_7, fabG_8, fabG_11.
23) (3R)-3-Hydroxytetradecanoyl-[acyl-carrier protein] => trans-Tetradec-2-enoyl-[acp]. (3R)-3-Hydroxytetradecanoyl-[acyl-carrier protein] <=> trans-Tetradec-2-enoyl-[acp] + H2O (R04568, EC 4.2.1.59). Catalysed by 3-hydroxyacyl-[acyl-carrier-protein] dehydratase: fabZ_1, fabZ_2, fabZ_3, fabZ_4.
24) trans-Tetradec-2-enoyl-[acp] => Tetradecanoyl-[acp]. Tetradecanoyl-[acp] + NAD+ <=> trans-Tetradec-2-enoyl-[acp] + NADH + H+ (R04966, EC 1.3.1.9). Catalysed by enoyl-[acyl-carrier protein] reductase I: fabI_1, fabI_2. Alternatively: Tetradecanoyl-[acp] + NADP+ <=> trans-Tetradec-2-enoyl-[acp] + NADPH + H+ (R04967, EC 1.3.1.10, 1.3.1.104). Catalysed by enoyl-[acyl-carrier protein] reductase I: fabI_1, fabI_2; enoyl-[acyl-carrier protein] reductase III: fabL_1.
25) Tetradecanoyl-[acp] + Malonyl-[acyl-carrier protein] => 3-Oxohexadecanoyl-[acp]. Tetradecanoyl-[acp] + Malonyl-[acyl-carrier protein] <=> 3-Oxohexadecanoyl-[acp] + CO2 + Acyl-carrier protein (R04968, EC 2.3.1.179). Catalysed by 3-oxoacyl-[acyl-carrier-protein] synthase II: fabF_1, fabF_2, fabF_3, fabF_4, fabF_5.
26) 3-Oxohexadecanoyl-[acp] => (3R)-3-Hydroxypalmitoyl-[acyl-carrier protein]. (3R)-3-Hydroxypalmitoyl-[acyl-carrier protein] + NADP+ <=> 3-Oxohexadecanoyl-[acp] + NADPH + H+ (R04543, EC 1.1.1.100). Catalysed by 3-oxoacyl-[acyl-carrier protein] reductase: fabG_1, fabG_3, fabG_7, fabG_8, fabG_11.
27) (3R)-3-Hydroxypalmitoyl-[acyl-carrier protein] => trans-Hexadec-2-enoyl-[acp]. (3R)-3-Hydroxypalmitoyl-[acyl-carrier protein] <=> trans-Hexadec-2-enoyl-[acp] + H2O (R04544, EC 4.2.1.59). Catalysed by 3-hydroxyacyl-[acyl-carrier-protein] dehydratase: fabZ_1, fabZ_2, fabZ_3, fabZ_4.
28) trans-Hexadec-2-enoyl-[acp] => Hexadecanoyl-[acp]. Hexadecanoyl-[acp] + NAD+ <=> trans-Hexadec-2-enoyl-[acp] + NADH + H+ (R04969, EC 1.3.1.9). Catalysed by enoyl-[acyl-carrier protein] reductase I: fabI_1, fabI_2. Alternatively: Hexadecanoyl-[acp] + NADP+ <=> trans-Hexadec-2-enoyl-[acp] + NADPH + H+ (R04970, EC 1.3.1.10, 1.3.1.104). Catalysed by enoyl-[acyl-carrier protein] reductase I: fabI_1, fabI_2; enoyl-[acyl-carrier protein] reductase III: fabL_1.

beta-Oxidation (module M00087, partly present):
1) Palmitoyl-CoA => trans-Hexadec-2-enoyl-CoA. Reaction R01279.
2) trans-Hexadec-2-enoyl-CoA <=> (S)-3-Hydroxyhexadecanoyl-CoA. (S)-3-Hydroxyhexadecanoyl-CoA <=> trans-Hexadec-2-enoyl-CoA + H2O (R04738, EC 4.2.1.17). Catalysed by 3-hydroxyacyl-CoA dehydrogenase / enoyl-CoA hydratase / 3-hydroxybutyryl-CoA epimerase: fadJ (TBK1r_02310); 3-hydroxyacyl-CoA dehydrogenase / enoyl-CoA hydratase / 3-hydroxybutyryl-CoA epimerase / enoyl-CoA isomerase: fadB (TBK1r_11560).
3) (S)-3-Hydroxyhexadecanoyl-CoA <=> 3-Oxopalmitoyl-CoA. (S)-3-Hydroxyhexadecanoyl-CoA + NAD+ <=> 3-Oxopalmitoyl-CoA + NADH + H+ (R04737, EC 1.1.1.35). Catalysed by 3-hydroxyacyl-CoA dehydrogenase / enoyl-CoA hydratase / 3-hydroxybutyryl-CoA epimerase: fadJ; 3-hydroxyacyl-CoA dehydrogenase / enoyl-CoA hydratase / 3-hydroxybutyryl-CoA epimerase / enoyl-CoA isomerase: fadB.
4) 3-Oxopalmitoyl-CoA <=> Tetradecanoyl-CoA + Acetyl-CoA. Tetradecanoyl-CoA + Acetyl-CoA <=> CoA + 3-Oxopalmitoyl-CoA (R03991, EC 2.3.1.16). Catalysed by acetyl-CoA acyltransferase: phbA (TBK1r_02300).
5) Tetradecanoyl-CoA => trans-Tetradec-2-enoyl-CoA. Reaction R03990.
6) trans-Tetradec-2-enoyl-CoA <=> (S)-3-Hydroxytetradecanoyl-CoA. (S)-3-Hydroxytetradecanoyl-CoA <=> trans-Tetradec-2-enoyl-CoA + H2O (R04740, EC 4.2.1.17). Catalysed by 3-hydroxyacyl-CoA dehydrogenase / enoyl-CoA hydratase / 3-hydroxybutyryl-CoA epimerase: fadJ; 3-hydroxyacyl-CoA dehydrogenase / enoyl-CoA hydratase / 3-hydroxybutyryl-CoA epimerase / enoyl-CoA isomerase: fadB.
7) (S)-3-Hydroxytetradecanoyl-CoA <=> 3-Oxotetradecanoyl-CoA. (S)-3-Hydroxytetradecanoyl-CoA + NAD+ <=> 3-Oxotetradecanoyl-CoA + NADH (R04739, EC 1.1.1.35). Catalysed by 3-hydroxyacyl-CoA dehydrogenase / enoyl-CoA hydratase / 3-hydroxybutyryl-CoA epimerase: fadJ; 3-hydroxyacyl-CoA dehydrogenase / enoyl-CoA hydratase / 3-hydroxybutyryl-CoA epimerase / enoyl-CoA isomerase: fadB.
8) 3-Oxotetradecanoyl-CoA <=> Lauroyl-CoA + Acetyl-CoA. Lauroyl-CoA + Acetyl-CoA <=> CoA + 3-Oxotetradecanoyl-CoA (R03858, EC 2.3.1.16). Catalysed by acetyl-CoA acyltransferase: phbA.
9) Lauroyl-CoA => 2-trans-Dodecenoyl-CoA. Reaction R03857.
10) 2-trans-Dodecenoyl-CoA <=> (S)-3-Hydroxydodecanoyl-CoA. (S)-3-Hydroxydodecanoyl-CoA <=> 2-trans-Dodecenoyl-CoA + H2O (R04170, EC 4.2.1.17). Catalysed by 3-hydroxyacyl-CoA dehydrogenase / enoyl-CoA hydratase / 3-hydroxybutyryl-CoA epimerase: fadJ; 3-hydroxyacyl-CoA dehydrogenase / enoyl-CoA hydratase / 3-hydroxybutyryl-CoA epimerase / enoyl-CoA isomerase: fadB.
11) (S)-3-Hydroxydodecanoyl-CoA <=> 3-Oxododecanoyl-CoA. (S)-3-Hydroxydodecanoyl-CoA + NAD+ <=> 3-Oxododecanoyl-CoA + NADH + H+ (R04741, EC 1.1.1.35). Catalysed by 3-hydroxyacyl-CoA dehydrogenase / enoyl-CoA hydratase / 3-hydroxybutyryl-CoA epimerase: fadJ; 3-hydroxyacyl-CoA dehydrogenase / enoyl-CoA hydratase / 3-hydroxybutyryl-CoA epimerase / enoyl-CoA isomerase: fadB.
12) 3-Oxododecanoyl-CoA <=> Decanoyl-CoA + Acetyl-CoA. Decanoyl-CoA + Acetyl-CoA <=> CoA + 3-Oxododecanoyl-CoA (R04742, EC 2.3.1.16). Catalysed by acetyl-CoA acyltransferase: phbA.
13) Decanoyl-CoA => trans-Dec-2-enoyl-CoA. Reaction R04754.
14) trans-Dec-2-enoyl-CoA <=> (S)-Hydroxydecanoyl-CoA. (S)-Hydroxydecanoyl-CoA <=> trans-Dec-2-enoyl-CoA + H2O (R04744, EC 4.2.1.17). Catalysed by 3-hydroxyacyl-CoA dehydrogenase / enoyl-CoA hydratase / 3-hydroxybutyryl-CoA epimerase: fadJ; 3-hydroxyacyl-CoA dehydrogenase / enoyl-CoA hydratase / 3-hydroxybutyryl-CoA epimerase / enoyl-CoA isomerase: fadB.
15) (S)-Hydroxydecanoyl-CoA <=> 3-Oxodecanoyl-CoA. Reaction R04743.
16) 3-Oxodecanoyl-CoA <=> Octanoyl-CoA + Acetyl-CoA. Octanoyl-CoA + Acetyl-CoA <=> CoA + 3-Oxodecanoyl-CoA (R03778, EC 2.3.1.16). Catalysed by acetyl-CoA acyltransferase: phbA.
17) Octanoyl-CoA => trans-Oct-2-enoyl-CoA. Reaction R03777.
18) trans-Oct-2-enoyl-CoA <=> (S)-3-Hydroxyoctanoyl-CoA. (S)-3-Hydroxyoctanoyl-CoA <=> trans-Oct-2-enoyl-CoA + H2O (R04746, EC 4.2.1.17). Catalysed by 3-hydroxyacyl-CoA dehydrogenase / enoyl-CoA hydratase / 3-hydroxybutyryl-CoA epimerase: fadJ; 3-hydroxyacyl-CoA dehydrogenase / enoyl-CoA hydratase / 3-hydroxybutyryl-CoA epimerase / enoyl-CoA isomerase: fadB.
19) (S)-3-Hydroxyoctanoyl-CoA <=> 3-Oxooctanoyl-CoA. (S)-3-Hydroxyoctanoyl-CoA + NAD+ <=> 3-Oxooctanoyl-CoA + NADH + H+ (R04745, EC 1.1.1.35). Catalysed by 3-hydroxyacyl-CoA dehydrogenase / enoyl-CoA hydratase / 3-hydroxybutyryl-CoA epimerase: fadJ; 3-hydroxyacyl-CoA dehydrogenase / enoyl-CoA hydratase / 3-hydroxybutyryl-CoA epimerase / enoyl-CoA isomerase: fadB.
20) 3-Oxooctanoyl-CoA <=> Hexanoyl-CoA + Acetyl-CoA. Hexanoyl-CoA + Acetyl-CoA <=> CoA + 3-Oxooctanoyl-CoA (R04747, EC 2.3.1.16). Catalysed by acetyl-CoA acyltransferase: phbA.
21) Hexanoyl-CoA => trans-Hex-2-enoyl-CoA. Reaction R04751.
22) trans-Hex-2-enoyl-CoA <=> (S)-Hydroxyhexanoyl-CoA. (S)-Hydroxyhexanoyl-CoA <=> trans-Hex-2-enoyl-CoA + H2O (R04749, EC 4.2.1.17). Catalysed by 3-hydroxyacyl-CoA dehydrogenase / enoyl-CoA hydratase / 3-hydroxybutyryl-CoA epimerase: fadJ; 3-hydroxyacyl-CoA dehydrogenase / enoyl-CoA hydratase / 3-hydroxybutyryl-CoA epimerase / enoyl-CoA isomerase: fadB.
23) (S)-Hydroxyhexanoyl-CoA <=> 3-Oxohexanoyl-CoA. (S)-Hydroxyhexanoyl-CoA + NAD+ <=> 3-Oxohexanoyl-CoA + NADH + H+ (R04748, EC 1.1.1.35). Catalysed by 3-hydroxyacyl-CoA dehydrogenase / enoyl-CoA hydratase / 3-hydroxybutyryl-CoA epimerase: fadJ; 3-hydroxyacyl-CoA dehydrogenase / enoyl-CoA hydratase / 3-hydroxybutyryl-CoA epimerase / enoyl-CoA isomerase: fadB.
24) 3-Oxohexanoyl-CoA <=> Butanoyl-CoA + Acetyl-CoA. Acetyl-CoA + Butanoyl-CoA <=> CoA + 3-Oxohexanoyl-CoA (R01177, EC 2.3.1.16, 2.3.1.9). Catalysed by acetyl-CoA C-acetyltransferase: bktB (TBK1r_34480); acetyl-CoA acyltransferase: phbA.
25) Butanoyl-CoA <=> Crotonoyl-CoA. Reaction R01175.
26) Crotonoyl-CoA <=> (S)-3-Hydroxybutanoyl-CoA. (S)-3-Hydroxybutanoyl-CoA <=> Crotonoyl-CoA + H2O (R03026, EC 4.2.1.17). Catalysed by 3-hydroxyacyl-CoA dehydrogenase / enoyl-CoA hydratase / 3-hydroxybutyryl-CoA epimerase: fadJ; 3-hydroxyacyl-CoA dehydrogenase / enoyl-CoA hydratase / 3-hydroxybutyryl-CoA epimerase / enoyl-CoA isomerase: fadB.
27) (S)-3-Hydroxybutanoyl-CoA <=> Acetoacetyl-CoA. (S)-3-Hydroxybutanoyl-CoA + NAD+ <=> Acetoacetyl-CoA + NADH + H+ (R01975, EC 1.1.1.35). Catalysed by 3-hydroxyacyl-CoA dehydrogenase / enoyl-CoA hydratase / 3-hydroxybutyryl-CoA epimerase: fadJ; 3-hydroxyacyl-CoA dehydrogenase / enoyl-CoA hydratase / 3-hydroxybutyryl-CoA epimerase / enoyl-CoA isomerase: fadB.
28) Acetoacetyl-CoA <=> Acetyl-CoA. 2 Acetyl-CoA <=> CoA + Acetoacetyl-CoA (R00238, EC 2.3.1.16, 2.3.1.9). Catalysed by acetyl-CoA C-acetyltransferase: bktB; acetyl-CoA acyltransferase: phbA.

Fatty acid biosynthesis, initiation (module M00082, partly present):
1) Acetyl-CoA => Malonyl-CoA. ATP + Acetyl-CoA + HCO3- <=> ADP + Orthophosphate + Malonyl-CoA (R00742, EC 6.4.1.2). Catalysed by acetyl-CoA carboxylase, biotin carboxylase subunit: accC (TBK1r_21550); acetyl-CoA carboxylase carboxyl transferase subunit beta: accD (TBK1r_79190); acetyl-CoA carboxylase biotin carboxyl carrier protein: accB (TBK1r_21540).
2) Malonyl-CoA => Malonyl-[acyl-carrier protein]. Malonyl-CoA + Acyl-carrier protein <=> CoA + Malonyl-[acyl-carrier protein] (R01626, EC 2.3.1.39). Catalysed by [acyl-carrier-protein] S-malonyltransferase: fabD (TBK1r_76410).
3) From the substrate of step 1: Acetyl-CoA => Acetyl-[acyl-carrier protein]. Reaction R01624.
4) Acetyl-[acyl-carrier protein] + Malonyl-[acyl-carrier protein] => Acetoacetyl-[acp]. Reaction R04355 (fabF_1, fabF_2, fabF_3, fabF_4, fabF_5), as in step 1 of module M00083.
- Alternative to steps 3-4: Acetyl-CoA + Malonyl-[acyl-carrier protein] => Acetoacetyl-[acp]. Acetyl-CoA + Malonyl-[acyl-carrier protein] <=> Acetoacetyl-[acp] + CoA + CO2 (R10707, EC 2.3.1.180). Catalysed by 3-oxoacyl-[acyl-carrier-protein] synthase III: fabH_2 (TBK1r_30820), fabH1 (TBK1r_57140).

Further reactions:
- Hexadecanoic acid => Palmitoyl-CoA. ATP + Hexadecanoic acid + CoA <=> AMP + Palmitoyl-CoA + Diphosphate (R01280, EC 6.2.1.3). Catalysed by long-chain-fatty-acid---CoA ligase: lcfB_1 (TBK1r_02290), lcfB_3 (TBK1r_16290).
- Hexadecanoyl-[acp] => 3-Oxostearoyl-[acp]. Hexadecanoyl-[acp] + Malonyl-[acyl-carrier protein] <=> 3-Oxostearoyl-[acp] + Acyl-carrier protein + CO2 (R07762, EC 2.3.1.179). Catalysed by 3-oxoacyl-[acyl-carrier-protein] synthase II: fabF_1, fabF_2, fabF_3, fabF_4, fabF_5.
- 3-Oxostearoyl-[acp] => (3R)-3-Hydroxyoctadecanoyl-[acyl-carrier protein]. 3-Oxostearoyl-[acp] + NADPH + H+ <=> (3R)-3-Hydroxyoctadecanoyl-[acyl-carrier protein] + NADP+ (R07763, EC 1.1.1.100). Catalysed by 3-oxoacyl-[acyl-carrier protein] reductase: fabG_1, fabG_3, fabG_7, fabG_8, fabG_11.
- (3R)-3-Hydroxyoctadecanoyl-[acyl-carrier protein] => (2E)-Octadecenoyl-[acp]. (3R)-3-Hydroxyoctadecanoyl-[acyl-carrier protein] <=> (2E)-Octadecenoyl-[acp] + H2O (R07764, EC 2.3.1.-, 4.2.1.-). Catalysed by 3-hydroxyacyl-[acyl-carrier-protein] dehydratase: fabZ_1, fabZ_2, fabZ_3, fabZ_4.
- (2E)-Octadecenoyl-[acp] => Octadecanoyl-[acyl-carrier protein]. (2E)-Octadecenoyl-[acp] + NADH + H+ <=> Octadecanoyl-[acyl-carrier protein] + NAD+ (R07765, EC 1.3.1.9). Catalysed by enoyl-[acyl-carrier protein] reductase I: fabI_1, fabI_2.

Modules complete in this genome:
- beta-Oxidation, acyl-CoA synthesis (M00086)
- Fatty acid biosynthesis, elongation (M00083)
